One subsystem of AGORA2 Escherichia coli 95 0083, a genome-scale metabolic model of Escherichia coli 95 0083, version 2.01: 39 reactions and 36 genes.

- CMP + 2 proton + Plasmenylethanolamine <=> 1-Alkenyl-2-acylglycerol + CDP-ethanolamine(1-) in the cytosol. R07384, encoded by EC950083_RS22795 or WP_000964134.1.
- Ethanolamine => Acetaldehyde + Ammonium in the cytosol. Ethanolamine ammonia-lyase (EC 4.3.1.7), encoded by (EC950083_RS09970 or WP_000769961.1) or EC950083_RS09975 or (WP_000423729.1 or EC950083_RS16610).
- Ethanolamine + hydrogenphosphate => (2-Aminoethyl)phosphonate + Hydrogen peroxide in the cytosol. Ethanolamine phosphorylase (EC 4.99.1.-), encoded by EC950083_RS05700.
- Acetyl-CoA + D-Glucosamine 1-phosphate => N-Acetyl-D-glucosamine 1-phosphate + Coenzyme A + proton in the cytosol. glucosamine-1-phosphate N-acetyltransferase (EC 2.3.1.157), encoded by 1051346.3.4447_5_4.peg.
- ATP + Ammonium + Undecaprenyl-diphospho-N-acetylmuramoyl-(N-acetylglucosamine)-L-alanyl-D-glutamyl-L-lysyl-D-alanyl-D-alanine => ADP + proton + hydrogenphosphate + Undecaprenyl-diphospho-N-acetylmuramoyl-(N-acetylglucosamine)-L-alanyl-D-glutaminyl-L-lysyl-D-alanyl-D-alanine in the cytosol. glutamine synthetase (uaaAgld) (EC 6.3.1.2), encoded by EC950083_RS03045.
- 3-hydroxyadipyl-CoA + Nicotinamide adenine dinucleotide => 2 proton + Nicotinamide adenine dinucleotide - reduced + 3-Oxoadipyl-CoA in the cytosol. 3-hydroxybutyryl-CoA dehydrogenase (EC 1.1.1.157), no gene assigned.
- Glycerol 3-phosphate + fa6coa,Iso-C16:0 CoA Isohexadecanoyl-CoA <=> 1-hexadecanoyl-sn-glycerol 3-phosphate + Coenzyme A in the cytosol. Hexadecanoyl(palmitoyl)-glycerol-3-phosphate O-acyltransferase, encoded by (WP_001272796.1 or EC950083_RS02190) or (EC950083_RS06950 and EC950083_RS16945).
- D-Glucosamine 1-phosphate <=> D-Glucosamine 6-phosphate in the cytosol. phosphoglucosamine mutase (EC 5.4.2.10), encoded by 1051346.3.3856_3.peg.
- Glycerol 3-phosphate + Stearoyl-CoA (n-C18:0CoA) => 1-octadecanoyl-sn-glycerol 3-phosphate + Coenzyme A in the cytosol. Stearoyl-glycerol-3-phosphate O-acyltransferase, encoded by (EC950083_RS02190 or WP_001272796.1) or (EC950083_RS16945 and EC950083_RS06950).
- Glycerol 3-phosphate + Tetradecanoyl-CoA (n-C14:0CoA) <=> 1-tetradecanoyl-sn-glycerol 3-phosphate + Coenzyme A in the cytosol. Tetradecanoyl-CoA(myristoyl)-glycerol-3-phosphate O-acyltransferase, encoded by (WP_001272796.1 or EC950083_RS02190) or (EC950083_RS16945 and EC950083_RS06950).
- dTDP-4-dehydro-6-deoxy-alpha-D-glucose(2-) + L-glutamate => 2-Oxoglutarate + dTDP-4-amino-4,6-dideoxy-D-galactose in the cytosol. dTDP-4-amino-4,6-dideoxy-D-glucose transaminase (EC 2.6.1.59), encoded by EC950083_RS03465.
- Acetyl-CoA + dTDP-4-amino-4,6-dideoxy-D-galactose => Coenzyme A + dTDP-4-acetamido-4,6-dideoxy-D-galactose + proton in the cytosol. dTDP-4-amino-4,6-dideoxy-D-glucose acetyltransferase (EC 2.3.1.210), encoded by EC950083_RS03470.
- dTDP-4-dehydro-6-deoxy-alpha-D-glucose(2-) => dTDP-4-dehydro-6-deoxy-L-mannose(2-) in the cytosol. DTDP-4-Dehydrorhamnose 3, 5-Epimerase (EC 5.1.3.13), no gene assigned.
- Myristoyllipoteichoic acid (n=24), linked, unsubstituted + 24 UDP-N-acetyl-alpha-D-glucosamine(2-) <=> 24 proton + Myristoyllipoteichoic acid (n=24), linked, N-acetyl-D-glucosamine + 24 UDP in the cytosol. myristoyl-lipoteichoic acid synthesis (n=24), linked, N-acetylglucosamine substituted (EC 2.7.8.-), encoded by EC950083_RS03500.
- Palmitoyllipoteichoic acid (n=24), linked, unsubstituted + 24 UDP-N-acetyl-alpha-D-glucosamine(2-) <=> 24 proton + Palmitoyllipoteichoic acid (n=24), linked, N-acetyl-D-glucosamine + 24 UDP in the cytosol. palmitoyl-lipoteichoic acid synthesis (n=24), linked, N-acetylglucosamine substituted (EC 2.7.8.-), encoded by EC950083_RS03500.
- Stearoyllipoteichoic acid (n=24), linked, unsubstituted + 24 UDP-N-acetyl-alpha-D-glucosamine(2-) <=> 24 proton + Stearoyllipoteichoic acid (n=24), linked, N-acetyl-D-glucosamine + 24 UDP in the cytosol. stearoyl-lipoteichoic acid synthesis (n=24), linked, N-acetylglucosamine substituted (EC 2.7.8.-), encoded by EC950083_RS03500.
- Anteisopentadecanoyllipoteichoic acid (n=24), linked, unsubstituted + 24 UDP-N-acetyl-alpha-D-glucosamine(2-) <=> Anteisopentadecanoyllipoteichoic acid (n=24), linked, N-acetyl-D-glucosamine + 24 proton + 24 UDP in the cytosol. anteisopentadecanoyl-lipoteichoic acid synthesis (n=24), linked, N-acetylglucosamine substituted (EC 2.7.8.-), encoded by EC950083_RS03500.
- Anteisoheptadecanoyllipoteichoic acid (n=24), linked, unsubstituted + 24 UDP-N-acetyl-alpha-D-glucosamine(2-) <=> Anteisoheptadecanoyllipoteichoic acid (n=24), linked, N-acetyl-D-glucosamine + 24 proton + 24 UDP in the cytosol. anteisoheptadecanoyl-lipoteichoic acid synthesis (n=24), linked, N-acetylglucosamine substituted (EC 2.7.8.-), encoded by EC950083_RS03500.
- Isotetradecanoyllipoteichoic acid (n=24), linked, unsubstituted + 24 UDP-N-acetyl-alpha-D-glucosamine(2-) <=> 24 proton + Isotetradecanoyllipoteichoic acid (n=24), linked, N-acetyl-D-glucosamine + 24 UDP in the cytosol. isotetradecanoyl-lipoteichoic acid synthesis (n=24), linked, N-acetylglucosamine substituted (EC 2.7.8.-), encoded by EC950083_RS03500.
- Isopentadecanoyllipoteichoic acid (n=24), linked, unsubstituted + 24 UDP-N-acetyl-alpha-D-glucosamine(2-) <=> 24 proton + Isopentadecanoyllipoteichoic acid (n=24), linked, N-acetyl-D-glucosamine + 24 UDP in the cytosol. isopentadecanoyl-lipoteichoic acid synthesis (n=24), linked, N-acetylglucosamine substituted (EC 2.7.8.-), encoded by EC950083_RS03500.
- Isohexadecanoyllipoteichoic acid (n=24), linked, unsubstituted + 24 UDP-N-acetyl-alpha-D-glucosamine(2-) <=> 24 proton + Isohexadecanoyllipoteichoic acid (n=24), linked, N-acetyl-D-glucosamine + 24 UDP in the cytosol. isohexadecanoyl-lipoteichoic acid synthesis (n=24), linked, N-acetylglucosamine substituted (EC 2.7.8.-), encoded by EC950083_RS03500.
- Isoheptadecanoyllipoteichoic acid (n=24), linked, unsubstituted + 24 UDP-N-acetyl-alpha-D-glucosamine(2-) <=> 24 proton + Isoheptadecanoyllipoteichoic acid (n=24), linked, N-acetyl-D-glucosamine + 24 UDP in the cytosol. isoheptadecanoyl-lipoteichoic acid synthesis (n=24), linked, N-acetylglucosamine substituted (EC 2.7.8.-), encoded by EC950083_RS03500.
- proton + Nicotinamide adenine dinucleotide phosphate - reduced + UDP-N-acetyl-3-O-(1-carboxyvinyl)-D-glucosamine => Nicotinamide adenine dinucleotide phosphate + UDP-N-acetylmuramate in the cytosol. UDP-N-acetylenolpyruvoylglucosamine reductase (EC 1.1.1.158), encoded by WP_001016661.1 or EC950083_RS03150.
- L-alanine + ATP + UDP-N-acetylmuramate => ADP + proton + hydrogenphosphate + UDP-N-acetylmuramoyl-L-alanine in the cytosol. UDP-N-acetylmuramoyl-L-alanine synthetase (EC 6.3.2.8), encoded by EC950083_RS22775 or (WP_000919231.1 or WP_000044849.1).
- ATP + D-Glutamate + UDP-N-acetylmuramoyl-L-alanine => ADP + proton + hydrogenphosphate + UDP-N-acetylmuramoyl-L-alanyl-D-glutamate in the cytosol. UDP-N-acetylmuramoyl-L-alanyl-D-glutamate synthetase (EC 6.3.2.9), encoded by EC950083_RS22790.
- ATP + L-lysine + UDP-N-acetylmuramoyl-L-alanyl-D-glutamate <=> ADP + proton + hydrogenphosphate + UDP-N-acetylmuramoyl-L-alanyl-alpha-D-glutamyl-L-lysine in the cytosol. UDP-N-acetylmuramoyl-L-alanyl-D-glutamate:L-lysine ligase, encoded by WP_000192748.1 or EC950083_RS07690.
- meso-2,6-Diaminoheptanedioate + ATP + UDP-N-acetylmuramoyl-L-alanyl-D-glutamate => ADP + proton + hydrogenphosphate + UDP-N-acetylmuramoyl-L-alanyl-D-gamma-glutamyl-meso-2,6-diaminopimelate in the cytosol. UDP-N-acetylmuramoyl-L-alanyl-D-glutamyl-meso-2,6-diaminopimelate synthetase (EC 6.3.2.13), encoded by EC950083_RS22805.
- D-Alanyl-D-alanine + ATP + UDP-N-acetylmuramoyl-L-alanyl-D-gamma-glutamyl-meso-2,6-diaminopimelate => ADP + proton + hydrogenphosphate + UDP-N-acetylmuramoyl-L-alanyl-D-glutamyl-meso-2,6-diaminopimeloyl-D-alanyl-D-alanine in the cytosol. UDP-N-acetylmuramoyl-L-alanyl-D-glutamyl-meso-2,6-diaminopimeloyl-D-alanyl-D-alanine synthetase (EC 6.3.2.15), no gene assigned.
- Undecaprenyl phosphate + UDP-N-acetylmuramoyl-L-alanyl-D-glutamyl-meso-2,6-diaminopimeloyl-D-alanyl-D-alanine => Undecaprenyl-diphospho-N-acetylmuramoyl-L-alanyl-D-glutamyl-meso-2,6-diaminopimeloyl-D-alanyl-D-alanine + UMP in the cytosol. phospho-N-acetylmuramoyl-pentapeptide-transferase (meso-2,6-diaminopimelate) (EC 2.7.8.13), encoded by EC950083_RS22795 or WP_000964134.1.
- UDP-N-acetyl-alpha-D-glucosamine(2-) + Undecaprenyl-diphospho-N-acetylmuramoyl-L-alanyl-D-glutamyl-meso-2,6-diaminopimeloyl-D-alanyl-D-alanine => proton + Undecaprenyl-diphospho-N-acetylmuramoyl-(N-acetylglucosamine)-L-ala-D-glu-meso-2,6-diaminopimeloyl-D-ala-D-ala + UDP in the cytosol. UDP-N-acetylglucosamine-N-acetylmuramyl-(pentapeptide)pyrophosphoryl-undecaprenol N-acetylglucosamine transferase (EC 2.4.1.227), encoded by EC950083_RS22780 or WP_001275836.1.
- ATP + Ammonium + Undecaprenyl-diphospho-N-acetylmuramoyl-(N-acetylglucosamine)-L-ala-D-glu-meso-2,6-diaminopimeloyl-D-ala-D-ala => ADP + proton + hydrogenphosphate + Undecaprenyl-diphospho-N-acetylmuramoyl-(N-acetylglucosamine)-L-alanyl-D-glutaminyl-meso-2,6-diaminopimeloyl-D-alanyl-D-alanine in the cytosol. glutamine synthetase (uaagmda) (EC 6.3.1.2), encoded by EC950083_RS03045.
- Peptidoglycan polymer (n-1 subunits) + proton + Undecaprenyl-diphospho-N-acetylmuramoyl-(N-acetylglucosamine)-L-ala-D-glu-meso-2,6-diaminopimeloyl-D-ala-D-ala => Peptidoglycan polymer (n subunits) + Carbon dioxide + Undecaprenyl diphosphate in the cytosol. Peptidoglycan subunit synthesis, encoded by EC950083_RS05605 or EC950083_RS22500.
- Water + Undecaprenyl diphosphate => proton + hydrogenphosphate + Undecaprenyl phosphate in the cytosol. undecaprenyl-diphosphatase (EC 3.6.1.27), encoded by WP_001301859.1 or WP_001281927.1 or EC950083_RS06960.
- UDP-N-acetyl-alpha-D-glucosamine(2-) + Undecaprenyl phosphate => UMP + Undecaprenyl diphospho N-acetyl-glucosamine in the cytosol. UDP-N-acetylglucosamine:undecaprenylphosphate N-acetylglucosamine -1-phosphate transferase (EC 2.7.8.33), encoded by EC950083_RS03500.
- UDP-N-acetylmuramoyl-L-alanyl-gamma-D-glutamyl-L-lysyl-D-alanyl-D-alanine + Undecaprenyl phosphate => Undecaprenyl-diphospho-N-acetylmuramoyl-L-alanyl-gamma-D-glutamyl-L-lysyl-D-alanyl-D-alanine + UMP in the cytosol. phospho-N-acetylmuramoyl-pentapeptide-transferase (gamma-glutamate) (EC 2.7.8.13), encoded by EC950083_RS22795 or WP_000964134.1.
- Undecaprenyl-diphospho-N-acetylmuramoyl-L-alanyl-gamma-D-glutamyl-L-lysyl-D-alanyl-D-alanine + UDP-N-acetyl-alpha-D-glucosamine(2-) => proton + Undecaprenyl-diphospho-N-acetylmuramoyl-(N-acetylglucosamine)-L-alanyl-gamma-D-glutamyl-L-lysyl-D-alanyl-D-alanine + UDP in the cytosol. UDP-N-acetylglucosamine-N-acetylmuramyl-(pentapeptide)pyrophosphoryl-undecaprenol N-acetylglucosamine transferase (EC 2.4.1.227), encoded by EC950083_RS22780 or WP_001275836.1.
- ATP + Ammonium + Undecaprenyl-diphospho-N-acetylmuramoyl-(N-acetylglucosamine)-L-alanyl-gamma-D-glutamyl-L-lysyl-D-alanyl-D-alanine => ADP + proton + hydrogenphosphate + Undecaprenyl-diphospho-N-acetylmuramoyl-(N-acetylglucosamine)-L-alanyl-D-isoglutaminyl-L-lysyl-D-alanyl-D-alanine in the cytosol. glutamine synthetase (uaaGgla) (EC 6.3.1.2), encoded by EC950083_RS03045.
- Farnesyl diphosphate + 8 Isopentenyl diphosphate => 8 Diphosphate + Undecaprenyl diphosphate in the cytosol. Undecaprenyl diphosphate synthase (EC 2.5.1.31), encoded by EC950083_RS22385.
- 2-Octaprenyl-6-methoxy-1,4-benzoquinone + S-Adenosyl-L-methionine => 2-Octaprenyl-3-methyl-6-methoxy-1,4-benzoquinone + S-Adenosyl-L-homocysteine + proton in the cytosol. URFGTT (EC 2.1.1.-), encoded by 1051346.3.4544_13.peg.

Subsystem: Cell wall biosynthesis